Terpenoid backbone biosynthesis in Salmonella enterica subsp enterica serovar Heidelberg str 41565
Subsystem of AGORA2 Salmonella enterica subsp enterica serovar Heidelberg str 41565, a genome-scale metabolic model of Salmonella enterica subsp enterica serovar Heidelberg str 41565, version 2.01. It holds 19 reactions and 18 genes.

- Glyceraldehyde 3-phosphate + proton + Pyruvate → Carbon dioxide + 1-deoxy-D-xylulose 5-phosphate in the cytosol. 1-deoxy-D-xylulose 5-phosphate synthase (EC 4.1.3.37), encoded by 1128963.3.3179.peg.
- 1-deoxy-D-xylulose 5-phosphate + proton + Nicotinamide adenine dinucleotide phosphate - reduced ⇌ 2-C-methyl-D-erythritol 4-phosphate + Nicotinamide adenine dinucleotide phosphate in the cytosol. 1-deoxy-D-xylulose reductoisomerase, reversible (EC 1.1.1.267), encoded by SEEH1565_RS36520 or WP_000811905.1.
- 2-C-methyl-D-erythritol 4-phosphate + CTP + proton → 4-(cytidine 5-diphospho)-2-C-methyl-D-erythritol + Diphosphate in the cytosol. 2-C-methyl-D-erythritol 4-phosphate cytidylyltransferase (EC 2.7.7.60), encoded by SEEH1565_RS45435 or WP_000741653.1.
- 4-(cytidine 5-diphospho)-2-C-methyl-D-erythritol + ATP → 2-phospho-4-(cytidine 5-diphospho)-2-C-methyl-D-erythritol + ADP + proton in the cytosol. 4-(cytidine 5-diphospho)-2-C-methyl-D-erythritol kinase (EC 2.7.1.148), encoded by SEEH1565_RS35800.
- 2-phospho-4-(cytidine 5-diphospho)-2-C-methyl-D-erythritol → 2-C-methyl-D-erythritol 2,4-cyclodiphosphate + CMP in the cytosol. 2-C-methyl-D-erythritol 2,4-cyclodiphosphate synthase (EC 4.6.1.12), encoded by WP_001219244.1 or SEEH1565_RS45430.
- 2-C-methyl-D-erythritol 2,4-cyclodiphosphate + Nicotinamide adenine dinucleotide - reduced → 1-hydroxy-2-methyl-2-(E)-butenyl 4-diphosphate + Water + Nicotinamide adenine dinucleotide in the cytosol. 2C-methyl-D-erythritol 2,4 cyclodiphosphate dehydratase (EC 1.17.7.1), encoded by SEEH1565_RS48975.
- 1-hydroxy-2-methyl-2-(E)-butenyl 4-diphosphate + proton + Nicotinamide adenine dinucleotide - reduced → Dimethylallyl diphosphate + Water + Nicotinamide adenine dinucleotide in the cytosol. 1-hydroxy-2-methyl-2-(E)-butenyl 4-diphosphate reductase (dmpp) (EC 1.17.1.2), encoded by SEEH1565_RS44750 or WP_001166428.1.
- Aspulvinone E + 2 Dimethylallyl diphosphate ⇌ Aspulvinone H + 2 Diphosphate in the cytosol. Dimethylallyl-diphosphate:aspulvinone-E dimethylallyltransferase, encoded by SEEH1565_RS35595.
- 1-hydroxy-2-methyl-2-(E)-butenyl 4-diphosphate + proton + Nicotinamide adenine dinucleotide phosphate - reduced ⇌ Dimethylallyl diphosphate + Water + Nicotinamide adenine dinucleotide phosphate in the cytosol. 4-hydroxy-3-methylbut-2-enyl diphosphate reductase (NADP), reversible (EC 1.17.1.2), encoded by WP_001166428.1 or SEEH1565_RS44750.
- Dimethylallyl diphosphate + Leachianone G ⇌ Diphosphate + Sophoraflavanone G in the cytosol. dimethylallyl-diphosphate:leachianone-G 2-dimethylallyltransferase, encoded by SEEH1565_RS43640.
- Dimethylallyl diphosphate + Naringenin ⇌ Flavaprenin + Diphosphate in the cytosol. dimethylallyl-diphosphate:naringenin 8-dimethylallyltransferase, encoded by WP_000139639.1 or SEEH1565_RS39970.
- 1-hydroxy-2-methyl-2-(E)-butenyl 4-diphosphate + proton + Nicotinamide adenine dinucleotide - reduced → Water + Isopentenyl diphosphate + Nicotinamide adenine dinucleotide in the cytosol. 1-hydroxy-2-methyl-2-(E)-butenyl 4-diphosphate reductase (ipdp) (EC 1.17.1.2), encoded by SEEH1565_RS44750 or WP_001166428.1.
- 2-trans,6-trans,10-trans-geranylgeranyl diphosphate(3-) + Isopentenyl diphosphate → all-trans-Pentaprenyl diphosphate + Diphosphate in the cytosol. geranylgeranyltranstransferase (EC 2.5.1.81), encoded by WP_001047354.1 or SEEH1565_RS38490.
- Isopentenyl diphosphate + all-trans-Pentaprenyl diphosphate → all-trans-Hexaprenyl diphosphate + Diphosphate in the cytosol. trans-pentaprenyltranstransferase (EC 2.5.1.90), encoded by WP_001047354.1 or SEEH1565_RS38490.
- all-trans-Hexaprenyl diphosphate + Isopentenyl diphosphate → all-trans-Heptaprenyl diphosphate + Diphosphate in the cytosol. trans-hexaprenyltranstransferase (EC 2.5.1.30), encoded by WP_001047354.1 or SEEH1565_RS38490.
- all-trans-Heptaprenyl diphosphate + Isopentenyl diphosphate → all-trans-Octaprenyl diphosphate + Diphosphate in the cytosol. all-trans-Heptaprenyltransferase (EC 2.5.1.90), encoded by SEEH1565_RS38490 or WP_001047354.1.
- 1-hydroxy-2-methyl-2-(E)-butenyl 4-diphosphate + proton + Nicotinamide adenine dinucleotide phosphate - reduced → Water + Isopentenyl diphosphate + Nicotinamide adenine dinucleotide phosphate in the cytosol. isopentenyl-diphosphateNAD(P)+ oxidoreductase (EC 1.17.1.2), encoded by SEEH1565_RS44750 or WP_001166428.1.
- Water + O2 + Prenyl-L-cysteine → L-cysteine + Hydrogen peroxide + Prenal in the cytosol. S-prenyl-L-cysteine:oxygen oxidoreductase, encoded by WP_000051467.1.
- 4-hydroxybenzoate + all-trans-Nonaprenyl diphosphate; solanesyl diphosphate ⇌ Nonaprenyl-4-hydroxybenzoate + Diphosphate in the cytosol. solanesyl-diphosphate:4-hydroxybenzoate nonaprenyltransferase, encoded by SEEH1565_RS35595.

Genes: SEEH1565_RS35800, SEEH1565_RS35595, SEEH1565_RS44750, WP_001166428.1, SEEH1565_RS36520, WP_000811905.1, 1128963.3.3179.peg, WP_001047354.1, SEEH1565_RS38490, SEEH1565_RS43640, SEEH1565_RS48975, WP_001219244.1, SEEH1565_RS45430, SEEH1565_RS45435, WP_000741653.1, WP_000139639.1, SEEH1565_RS39970, WP_000051467.1